Cardiolipin Biosynthesis CL(16:1(9Z)/20:2(11Z,14Z)/18:0/16:1(9Z)) (SMP0210624)

Organism: Homo sapiens
Category: Metabolite Pathway / Metabolic

Description:
Cardiolipin (CL) is an important component of the inner mitochondrial membrane where it constitutes about 20% of the total lipid composition. It is essential for the optimal function of numerous enzymes that are involved in mitochondrial energy metabolism (Wikipedia). Cardiolipin biosynthesis occurs mainly in the mitochondria, but there also exists an alternative synthesis route for CDP-diacylglycerol that takes place in the endoplasmic reticulum. This second route may supplement this pathway. All membrane-localized enzymes are coloured dark green in the image. First, dihydroxyacetone phosphate (or glycerone phosphate) from glycolysis is used by the cytosolic enzyme glycerol-3-phosphate dehydrogenase [NAD(+)] to synthesize sn-glycerol 3-phosphate. Second, the mitochondrial outer membrane enzyme glycerol-3-phosphate acyltransferase esterifies an acyl-group to the sn-1 position of sn-glycerol 3-phosphate to form 1-acyl-sn-glycerol 3-phosphate (lysophosphatidic acid or LPA). Third, the enzyme 1-acyl-sn-glycerol-3-phosphate acyltransferase converts LPA into phosphatidic acid (PA or 1,2-diacyl-sn-glycerol 3-phosphate) by esterifying an acyl-group to the sn-2 position of the glycerol backbone. PA is then transferred to the inner mitochondrial membrane to continue cardiolipin synthesis. Fourth, magnesium-dependent phosphatidate cytidylyltransferase catalyzes the conversion of PA into CDP-diacylglycerol. Fifth, CDP-diacylglycerol--glycerol-3-phosphate 3-phosphatidyltransferase synthesizes phosphatidylglycerophosphate (PGP). Sixth, phosphatidylglycerophosphatase and protein-tyrosine phosphatase dephosphorylates PGP to form phosphatidylglycerol (PG). Last, cardiolipin synthase catalyzes the synthesis of cardiolipin by transferring a phosphatidyl group from a second CDP-diacylglycerol to PG. It requires a divalent metal cation cofactor.

Reactions among these elements:
1. Dihydroxyacetone phosphate + NADH => Glycerol 3-phosphate + NAD; catalyst: Glycerol-3-phosphate dehydrogenase [NAD(+)], cytoplasmic (GPD1)
2. LysoPA(16:1(9Z)/0:0) + Eicosadienoyl-CoA => Coenzyme A + PA(16:1(9Z)/20:2(11Z,14Z)); catalyst: 1-Acyl-sn-glycerol-3-phosphate acyltransferase epsilon

Proteins:
Glycerol-3-phosphate dehydrogenase [NAD(+)], cytoplasmic (GPD1, P21695); 1-Acyl-sn-glycerol-3-phosphate acyltransferase epsilon (AGPAT5, Q9NUQ2); Phosphatidate cytidylyltransferase 2 (CDS2, O95674); CDP-diacylglycerol--glycerol-3-phosphate 3-phosphatidyltransferase, mitochondrial (PGS1, Q32NB8); Phosphatidylglycerophosphatase and protein-tyrosine phosphatase 1 (PTPMT1, Q8WUK0); Cardiolipin synthase (CRLS1, Q9UJA2); Glycerol-3-phosphate acyltransferase

Genes in the diagram:
GPAM

Metabolites:
CDP-DG(18:0/16:1(9Z)); Coenzyme A; Cytidine monophosphate; Cytidine triphosphate; Dihydroxyacetone phosphate; Eicosadienoyl-CoA; Glycerol 3-phosphate; Hydrogen Ion; LysoPA(16:1(9Z)/0:0); NAD; NADH; PA(16:1(9Z)/20:2(11Z,14Z)); PG(16:0/16:0); Phosphate; Pyrophosphate; Water

References:
PMID 16678169, PMID 21173190, PMID 22409430, PMID 16460752, PMID 24549054, PMID 7772607, PMID 14702039, PMID 17974005